One subsystem of Path2Models BMID000000142480, a genome-scale metabolic model of Ruminococcus bromii L2-63: 3 reactions and 1 gene.
The model assigns no subsystems; reactions are grouped by the KEGG pathway of their KEGG reaction, so a group may be only a fragment of its pathway. Arrows are two-way because the pipeline did not curate directions.

1. ATP:FMN adenylyltransferase, EC 2.7.7.2
   H(+) + ATP + flavin mononucleotide <=> diphosphate(3-) + FAD  (intracellular)
   Genes: RBR_05300
   KEGG R00161

2. ATP:riboflavin 5'-phosphotransferase, EC 2.7.1.26
   H(+) + flavin mononucleotide + ADP <=> riboflavin + ATP  (intracellular)
   Genes: RBR_05300
   KEGG R00549

3. CTP:riboflavin 5'-phosphotransferase, EC 2.7.1.161
   H(+) + CDP + flavin mononucleotide <=> riboflavin + CTP(3-)  (intracellular)
   Genes: RBR_05300
   KEGG R08574

Subsystem: Riboflavin metabolism